Pathway: Biosynthesis of nucleotide sugars - Salvia hispanica (chia)
KEGG pathway shis01250
Organism: Salvia hispanica (chia) (Eukaryotes > Plants > Eudicots > Mint family)
The steps and any description are KEGG's general ones. This genome's genes are matched to them by orthology.
Class: Pathway map

## UDP-GlcNAc biosynthesis, eukaryotes, Fru-6P => UDP-GlcNAc (module M00892, complete in this genome)
1) D-Fructose 6-phosphate => D-Glucosamine 6-phosphate. L-Glutamine + D-Fructose 6-phosphate <=> L-Glutamate + D-Glucosamine 6-phosphate (R00768, EC 2.6.1.16). Catalysed by glutamine---fructose-6-phosphate transaminase (isomerizing): 125191633, 125218324.
2) D-Glucosamine 6-phosphate => N-Acetyl-D-glucosamine 6-phosphate. Acetyl-CoA + D-Glucosamine 6-phosphate <=> CoA + N-Acetyl-D-glucosamine 6-phosphate (R02058, EC 2.3.1.4). Catalysed by glucosamine-phosphate N-acetyltransferase: GNA1 (125221617).
3) N-Acetyl-D-glucosamine 6-phosphate <=> N-Acetyl-alpha-D-glucosamine 1-phosphate (R08193, EC 5.4.2.3). Catalysed by phosphoacetylglucosamine mutase: 125204485, 125218504.
4) N-Acetyl-alpha-D-glucosamine 1-phosphate => UDP-N-acetyl-alpha-D-glucosamine. UTP + N-Acetyl-alpha-D-glucosamine 1-phosphate <=> Diphosphate + UDP-N-acetyl-alpha-D-glucosamine (R00416, EC 2.7.7.23). Catalysed by UDP-N-acetylglucosamine/UDP-N-acetylgalactosamine diphosphorylase: 125203596.

## UDP-Glc biosynthesis, Glc => UDP-Glc (module M00549, complete in this genome)
1) alpha-D-Glucose => alpha-D-Glucose 6-phosphate. ATP + alpha-D-Glucose <=> ADP + alpha-D-Glucose 6-phosphate (R01786, EC 2.7.1.1). Catalysed by hexokinase: 125189227, 125190253, 125191761, HXK3 (125204422), 125208230.
2) alpha-D-Glucose 6-phosphate => D-Glucose 1-phosphate. D-Glucose 1-phosphate <=> alpha-D-Glucose 6-phosphate (R00959, EC 5.4.2.2). Catalysed by phosphoglucomutase: 125198012, 125214301, 125214412, 125223420.
3) D-Glucose 1-phosphate => UDP-glucose. UTP + D-Glucose 1-phosphate <=> Diphosphate + UDP-glucose (R00289, EC 2.7.7.64, 2.7.7.9). Catalysed by UTP--glucose-1-phosphate uridylyltransferase: 125200932, 125201565, 125214991; UDP-sugar pyrophosphorylase: 125208178, 125218199.

## UDP-Xyl/L-Ara biosynthesis, UDP-Glc => UDP-Xyl => UDP-L-Ala (module M00997, complete in this genome)
1) UDP-glucose => UDP-glucuronate. UDP-glucose + H2O + 2 NAD+ <=> UDP-glucuronate + 2 NADH + 2 H+ (R00286, EC 1.1.1.22). Catalysed by UDPglucose 6-dehydrogenase: 125188621, 125203244, 125205398, 125213526, 125219970.
2) UDP-glucuronate => UDP-D-xylose. UDP-glucuronate <=> UDP-D-xylose + CO2 (R01384, EC 4.1.1.35). Catalysed by UDP-glucuronate decarboxylase: 125191739, 125196930, 125201278, 125205814, 125213298, 125213996, 125223568; UDP-apiose/xylose synthase: 125185158, 125211530, 125214329, 125221225.
3) UDP-D-xylose <=> UDP-L-arabinose. UDP-L-arabinose <=> UDP-D-xylose (R01473, EC 5.1.3.5). Catalysed by UDP-arabinose 4-epimerase: 125188073, 125203372, 125204092, 125215152.

## UDP-L-Rha biosynthesis, UDP-Glc => UDP-L-Rha (module M01021, complete in this genome)
1) UDP-glucose => UDP-4-dehydro-6-deoxy-D-glucose. UDP-glucose <=> UDP-4-dehydro-6-deoxy-D-glucose + H2O (R00293, EC 4.2.1.76). Catalysed by UDP-glucose 4,6-dehydratase: 125193954, 125202636, 125205903, 125215159.
2) UDP-4-dehydro-6-deoxy-D-glucose <=> UDP-4-keto-rhamnose (R08704, EC 1.1.1.-, 5.1.3.-). Catalysed by 3,5-epimerase/4-reductase: NRS/ER (125194141).
3) UDP-4-keto-rhamnose => UDP-L-rhamnose. UDP-4-keto-rhamnose + NADPH + H+ <=> UDP-L-rhamnose + NADP+ (R08705, EC 1.1.1.-). Catalysed by 3,5-epimerase/4-reductase: NRS/ER.

## UDP-GlcA biosynthesis, myo-inositol => GlcA => UDP-GlcA (module M00994, complete in this genome)
1) myo-Inositol => D-Glucuronate. myo-Inositol + Oxygen <=> D-Glucuronate + H2O (R01184, EC 1.13.99.1). Catalysed by inositol oxygenase: 125196974, 125224451.
2) D-Glucuronate => D-Glucuronate 1-phosphate. ATP + D-Glucuronate <=> ADP + D-Glucuronate 1-phosphate (R01476, EC 2.7.1.43). Catalysed by glucuronokinase: 125210806.
3) D-Glucuronate 1-phosphate => UDP-glucuronate. UTP + D-Glucuronate 1-phosphate <=> Diphosphate + UDP-glucuronate (R01381, EC 2.7.7.64). Catalysed by UDP-sugar pyrophosphorylase: 125208178, 125218199.

## GDP-Man biosynthesis, Man => GDP-Man (module M01015, complete in this genome)
1) D-Mannose => D-Mannose 6-phosphate. ATP + D-Mannose <=> ADP + D-Mannose 6-phosphate (R01326, EC 2.7.1.1). Catalysed by hexokinase: 125189227, 125190253, 125191761, HXK3, 125208230.
2) D-Mannose 6-phosphate <=> D-Mannose 1-phosphate (R01818, EC 5.4.2.8). Catalysed by phosphomannomutase: 125200225, 125202248.
3) D-Mannose 1-phosphate => GDP-mannose. GTP + D-Mannose 1-phosphate <=> Diphosphate + GDP-mannose (R00885, EC 2.7.7.13). Catalysed by mannose-1-phosphate guanylyltransferase: 125195837, 125201297, 125204111, 125205847, 125219949, 125222914.

## UDP-L-Ara biosynthesis, L-Ala => UDP-L-Ala (module M00998, complete in this genome)
1) L-Arabinose => beta-L-Arabinose 1-phosphate. ATP + L-Arabinose <=> ADP + beta-L-Arabinose 1-phosphate (R01754, EC 2.7.1.46). Catalysed by L-arabinokinase: 125215135, 125215807.
2) beta-L-Arabinose 1-phosphate => UDP-L-arabinose. UTP + beta-L-Arabinose 1-phosphate <=> Diphosphate + UDP-L-arabinose (R03077, EC 2.7.7.64). Catalysed by UDP-sugar pyrophosphorylase: 125208178, 125218199.

## GDP-L-Fuc biosynthesis, GDP-Man => GDP-L-Fuc (module M01016, complete in this genome)
1) GDP-mannose => GDP-4-dehydro-6-deoxy-D-mannose. GDP-mannose <=> GDP-4-dehydro-6-deoxy-D-mannose + H2O (R00888, EC 4.2.1.47). Catalysed by GDPmannose 4,6-dehydratase: 125217004.
2) GDP-4-dehydro-6-deoxy-D-mannose => GDP-L-fucose. GDP-L-fucose + NADP+ <=> GDP-4-dehydro-6-deoxy-D-mannose + NADPH + H+ (R05692, EC 1.1.1.271). Catalysed by GDP-L-fucose synthase: GER2 (125214403).

## GDP-L-Fuc biosynthesis, L-Fuc => GDP-L-Fuc (module M01001, complete in this genome)
1) L-Fucose => L-Fucose 1-phosphate. ATP + L-Fucose <=> ADP + L-Fucose 1-phosphate (R03161, EC 2.7.1.52). Catalysed by fucokinase / fucose-1-phosphate guanylyltransferase: FKGP (125203888).
2) L-Fucose 1-phosphate => GDP-L-fucose. GTP + L-Fucose 1-phosphate <=> Diphosphate + GDP-L-fucose (R01951, EC 2.7.7.30). Catalysed by fucokinase / fucose-1-phosphate guanylyltransferase: FKGP.

## CMP-KDO biosynthesis, ribulose-5P => CMP-KDO (module M00063, partly present)
1) D-Ribulose 5-phosphate => D-Arabinose 5-phosphate. D-Arabinose 5-phosphate <=> D-Ribulose 5-phosphate (R01530, EC 5.3.1.13). Catalysed by arabinose-5-phosphate isomerase: 125189193, 125201893.
2) D-Arabinose 5-phosphate => 3-Deoxy-D-manno-octulosonate 8-phosphate. 3-Deoxy-D-manno-octulosonate 8-phosphate + Orthophosphate <=> Phosphoenolpyruvate + D-Arabinose 5-phosphate + H2O (R03254, EC 2.5.1.55). Catalysed by 2-dehydro-3-deoxyphosphooctonate aldolase (KDO 8-P synthase): ATKDSA2 (125193187).
3) 3-Deoxy-D-manno-octulosonate 8-phosphate => 3-Deoxy-D-manno-octulosonate. Reaction R03350. No gene is listed for this step.
4) 3-Deoxy-D-manno-octulosonate => CMP-3-deoxy-D-manno-octulosonate. CTP + 3-Deoxy-D-manno-octulosonate <=> Diphosphate + CMP-3-deoxy-D-manno-octulosonate (R03351, EC 2.7.7.38). Catalysed by 3-deoxy-manno-octulosonate cytidylyltransferase (CMP-KDO synthetase): 125204404, 125221565.

## Further reactions
D-Fructose 6-phosphate <=> D-Mannose 6-phosphate. D-Mannose 6-phosphate <=> D-Fructose 6-phosphate (R00772, EC 5.3.1.8). Catalysed by mannose-6-phosphate isomerase: 125201650, DIN9 (125212218).
N-Acetyl-alpha-D-galactosamine 1-phosphate => UDP-N-acetyl-D-galactosamine. UTP + N-Acetyl-alpha-D-galactosamine 1-phosphate <=> Diphosphate + UDP-N-acetyl-D-galactosamine (R10183, EC 2.7.7.83). Catalysed by UDP-N-acetylglucosamine/UDP-N-acetylgalactosamine diphosphorylase: 125203596.
alpha-D-Galactose 1-phosphate => UDP-alpha-D-galactose. UDP-glucose + alpha-D-Galactose 1-phosphate <=> D-Glucose 1-phosphate + UDP-alpha-D-galactose (R00955, EC 2.7.7.12). Catalysed by UDPglucose--hexose-1-phosphate uridylyltransferase: 125206545.
UDP-glucuronate <=> UDP-D-galacturonate (R01385, EC 5.1.3.6). Catalysed by UDP-glucuronate 4-epimerase: GAE1 (125188316), 125188767, GAE6 (125194218), 125196293, 125196571, 125201976, 125215024, 125222469, 125222666.
UDP-glucose <=> UDP-alpha-D-galactose (R00291, EC 5.1.3.2). Catalysed by UDP-glucose 4-epimerase: UGE2 (125213501), 125213981, 125214864, 125215416, 125218281.
D-Glucose 1-phosphate => ADP-glucose. ATP + D-Glucose 1-phosphate <=> Diphosphate + ADP-glucose (R00948, EC 2.7.7.27). Catalysed by glucose-1-phosphate adenylyltransferase: 125185628, 125189167, 125191948, 125196429, 125221404, APS2 (125222347).
GDP-mannose <=> GDP-L-galactose (R00889, EC 5.1.3.18). Catalysed by GDP-D-mannose 3', 5'-epimerase: 125197419, 125200081, 125200143, 125202055.
GDP-mannose <=> GDP-L-gulose (R07672, EC 5.1.3.18). Catalysed by GDP-D-mannose 3', 5'-epimerase: 125197419, 125200081, 125200143, 125202055.
alpha-D-Glucose 6-phosphate <=> D-Fructose 6-phosphate (R13199, EC 5.3.1.9). Catalysed by glucose-6-phosphate isomerase: 125200733, PGI1 (125206813), 125223544.
UDP-glucose => UDP-6-sulfoquinovose. UDP-glucose + Sulfite <=> UDP-6-sulfoquinovose + H2O (R05775, EC 3.13.1.1). Catalysed by UDP-sulfoquinovose synthase: SQD1 (125213940).
UDP-glucuronate => UDP-apiose. UDP-glucuronate <=> UDP-apiose + CO2 (R01386). Catalysed by UDP-apiose/xylose synthase: 125185158, 125211530, 125214329, 125221225.
UDP-L-arabinose <=> UDP-L-arabinofuranose (R09009, EC 5.4.99.30). Catalysed by reversibly glycosylated polypeptide / UDP-arabinopyranose mutase: 125187110, 125201341, 125201482, 125205773, 125207210, 125214642, 125222152.
D-Fructose => D-Fructose 6-phosphate. ATP + D-Fructose <=> ADP + D-Fructose 6-phosphate (R00760, EC 2.7.1.1, 2.7.1.4). Catalysed by hexokinase: 125189227, 125190253, 125191761, HXK3, 125208230; fructokinase: 125185617, 125201359, 125202517, 125203942, 125222619, 125222620.
D-Glucosamine => D-Glucosamine 6-phosphate. ATP + D-Glucosamine <=> ADP + D-Glucosamine 6-phosphate (R01961, EC 2.7.1.1). Catalysed by hexokinase: 125189227, 125190253, 125191761, HXK3, 125208230.
D-Galacturonate => 1-Phospho-alpha-D-galacturonate. ATP + D-Galacturonate <=> ADP + 1-Phospho-alpha-D-galacturonate (R01980, EC 2.7.1.44). Catalysed by galacturonokinase: GALAK (125195881).
N-Acetyl-D-galactosamine => N-Acetyl-alpha-D-galactosamine 1-phosphate. N-Acetyl-D-galactosamine + ATP <=> N-Acetyl-alpha-D-galactosamine 1-phosphate + ADP (R08967, EC 2.7.1.157). Catalysed by N-acetylgalactosamine kinase: 125200845, GALK (125207924).

## Modules complete in this genome
UDP-Glc biosynthesis, Glc => UDP-Glc (M00549)
UDP-GlcNAc biosynthesis, eukaryotes, Fru-6P => UDP-GlcNAc (M00892)
UDP-L-Ara biosynthesis, L-Ala => UDP-L-Ala (M00998)
GDP-L-Fuc biosynthesis, GDP-Man => GDP-L-Fuc (M01016)
UDP-Xyl/L-Ara biosynthesis, UDP-Glc => UDP-Xyl => UDP-L-Ala (M00997)
UDP-GlcA/GalA biosynthesis, UDP-Glc => UDP-GlcA => UDP-GalA (M00999)
UDP-L-Rha biosynthesis, UDP-Glc => UDP-L-Rha (M01021)
UDP-GlcA biosynthesis, myo-inositol => GlcA => UDP-GlcA (M00994)
UDP-GlcNAc biosynthesis, GlcNAc => UDP-GlcNAc (M01003)
GDP-Man biosynthesis, Man => GDP-Man (M01015)
GDP-L-Fuc biosynthesis, L-Fuc => GDP-L-Fuc (M01001)
GDP-Man biosynthesis, Fru-6P => GDP-Man (M01000)
